Path2Models BMID000000141223: Fatty acid degradation
Organism: Xenorhabdus nematophila (strain ATCC 19061 / DSM 3370 / LMG 1036 / NCIB 9965 / AN6)
33 reactions and 24 genes.
The model assigns no subsystems; reactions are grouped by the KEGG pathway of their KEGG reaction, so a group may be only a fragment of its pathway. Arrows are two-way because the pipeline did not curate directions.

1. Palmitoyl-CoA:oxygen 2-oxidoreductase, EC 1.3.3.6, 1.3.8.7, 1.3.8.8, 1.3.8.9, 1.3.99.-, 1.3.99.13, 1.3.99.3
   H(+) + palmitoyl-CoA + FAD <=> H(+) + FADH2 + (E)-hexadec-2-enoyl-CoA  (intracellular)
   Genes: fadE [XNC1_3041] or XNC1_RS02810 [XNC1_0653]
   KEGG R01279

2. (S)-3-Hydroxyhexadecanoyl-CoA hydro-lyase, EC 4.2.1.17, 4.2.1.74
   H2O + (E)-hexadec-2-enoyl-CoA <=> (S)-3-hydroxypalmitoyl-CoA  (intracellular)
   Genes: fadJ [XNC1_3194] or fadB [XNC1_3875] or paaF [XNC1_4621]
   KEGG R04738

3. (S)-3-Hydroxyhexadecanoyl-CoA:NAD+ oxidoreductase, EC 1.1.1.211, 1.1.1.35
   H(+) + NADH(2-) + 3-oxopalmitoyl-CoA(4-) <=> NAD(+) + (S)-3-hydroxypalmitoyl-CoA  (intracellular)
   Genes: fadJ [XNC1_3194] or fadB [XNC1_3875]
   KEGG R04737

4. (S)-3-Hydroxybutanoyl-CoA:NAD+ oxidoreductase, EC 1.1.1.157, 1.1.1.211, 1.1.1.35
   H(+) + NADH(2-) + acetoacetyl-CoA(4-) <=> (S)-3-hydroxybutanoyl-CoA(4-) + NAD(+)  (intracellular)
   Genes: fadJ [XNC1_3194] or fadB [XNC1_3875] or XNC1_RS07315 [XNC1_1710] or XNC1_RS19485 [XNC1_4623]
   KEGG R01975

5. (S)-3-Hydroxybutanoyl-CoA hydro-lyase, EC 4.2.1.-, 4.2.1.116, 4.2.1.17, 4.2.1.55
   H2O + crotonoyl-CoA(4-) <=> (S)-3-hydroxybutanoyl-CoA(4-)  (intracellular)
   Genes: fadJ [XNC1_3194] or fadB [XNC1_3875] or paaF [XNC1_4621]
   KEGG R03026

6. (S)-3-Hydroxybutanoyl-CoA 3-epimerase, EC 5.1.2.3
   (R)-3-hydroxybutanoyl-CoA(4-) <=> (S)-3-hydroxybutanoyl-CoA(4-)  (intracellular)
   Genes: fadJ [XNC1_3194] or fadB [XNC1_3875]
   KEGG R03276

7. (S)-hydroxyhexanoyl-CoA:NAD+ oxidoreductase, EC 1.1.1.211, 1.1.1.35
   H(+) + NADH(2-) + 3-oxohexanoyl-CoA <=> (S)-3-hydroxyhexanoyl-CoA + NAD(+)  (intracellular)
   Genes: fadJ [XNC1_3194] or fadB [XNC1_3875]
   KEGG R04748

8. (S)-Hydroxyhexanoyl-CoA hydro-lyase, EC 4.2.1.-, 4.2.1.17, 4.2.1.74
   H2O + trans-hex-2-enoyl-CoA <=> (S)-3-hydroxyhexanoyl-CoA  (intracellular)
   Genes: fadJ [XNC1_3194] or fadB [XNC1_3875] or paaF [XNC1_4621]
   KEGG R04749

9. (S)-hydroxyoctanoyl-CoA:NAD+ oxidoreductase, EC 1.1.1.211, 1.1.1.35
   H(+) + NADH(2-) + 3-oxooctanoyl-CoA <=> (S)-3-hydroxyoctanoyl-CoA + NAD(+)  (intracellular)
   Genes: fadJ [XNC1_3194] or fadB [XNC1_3875]
   KEGG R04745

10. (S)-Hydroxyoctanoyl-CoA hydro-lyase, EC 4.2.1.17, 4.2.1.74
   H2O + trans-oct-2-enoyl-CoA <=> (S)-3-hydroxyoctanoyl-CoA  (intracellular)
   Genes: fadJ [XNC1_3194] or fadB [XNC1_3875] or paaF [XNC1_4621]
   KEGG R04746

11. (S)-hydroxydecanoyl-CoA:NAD+ oxidoreductase, EC 1.1.1.211, 1.1.1.35
   H(+) + NADH(2-) + 3-oxodecanoyl-CoA <=> (S)-3-hydroxydecanoyl-CoA + NAD(+)  (intracellular)
   Genes: fadJ [XNC1_3194] or fadB [XNC1_3875]
   KEGG R04743

12. (S)-Hydroxydecanoyl-CoA hydro-lyase, EC 4.2.1.17, 4.2.1.74
   H2O + trans-dec-2-enoyl-CoA <=> (S)-3-hydroxydecanoyl-CoA  (intracellular)
   Genes: fadJ [XNC1_3194] or fadB [XNC1_3875] or paaF [XNC1_4621] or MetaCyc_GHY4_1770_MONOMER or MetaCyc_GHY4_1771_MONOMER or MetaCyc_GHY4_4589_MONOMER or MetaCyc_GHY4_4590_MONOMER
   KEGG R04744

13. (S)-3-hydroxydodecanoyl-CoA:NAD+ oxidoreductase, EC 1.1.1.211, 1.1.1.35
   H(+) + NADH(2-) + 3-oxolauroyl-CoA <=> (S)-3-hydroxylauroyl-CoA + NAD(+)  (intracellular)
   Genes: fadJ [XNC1_3194] or fadB [XNC1_3875]
   KEGG R04741

14. (S)-3-Hydroxydodecanoyl-CoA hydro-lyase, EC 4.2.1.17, 4.2.1.74
   H2O + trans-dodec-2-enoyl-CoA(4-) <=> (S)-3-hydroxylauroyl-CoA  (intracellular)
   Genes: fadJ [XNC1_3194] or fadB [XNC1_3875] or paaF [XNC1_4621]
   KEGG R04170

15. primary_alcohol:NAD+ oxidoreductase, EC 1.1.1.1, 1.1.1.71
   H(+) + NADH(2-) + aldehyde <=> NAD(+) + a primary alcohol  (intracellular)
   Genes: yiaY [XNC1_1507] or XNC1_RS08680 [XNC1_2054] or adhE [XNC1_2481] or MetaCyc_GHY4_1513_MONOMER or MetaCyc_GHY4_2055_MONOMER or MetaCyc_GHY4_2476_MONOMER
   KEGG R00623, R07326

16. (S)-3-Hydroxytetradecanoyl-CoA:NAD+ oxidoreductase, EC 1.1.1.211, 1.1.1.35
   H(+) + NADH(2-) + 3-oxotetradecanoyl-CoA <=> (S)-3-hydroxytetradecanoyl-CoA + NAD(+)  (intracellular)
   Genes: fadJ [XNC1_3194] or fadB [XNC1_3875]
   KEGG R04739

17. (S)-3-Hydroxytetradecanoyl-CoA hydro-lyase, EC 4.2.1.17, 4.2.1.74
   H2O + trans-tetradec-2-enoyl-CoA <=> (S)-3-hydroxytetradecanoyl-CoA  (intracellular)
   Genes: fadJ [XNC1_3194] or fadB [XNC1_3875] or paaF [XNC1_4621]
   KEGG R04740

18. Aldehyde:NAD+ oxidoreductase, EC 1.2.1.3, 1.2.1.5
   H2O + aldehyde + NAD(+) <=> 2 H(+) + NADH(2-) + fatty acid anion  (intracellular)
   Genes: MetaCyc_GHY4_2268_MONOMER or MetaCyc_GHY4_4582_MONOMER
   KEGG R00538, R00631

19. Decanoyl-CoA:(acceptor) 2,3-oxidoreductase, EC 1.3.3.6, 1.3.8.7, 1.3.8.8, 1.3.99.-, 1.3.99.13, 1.3.99.3
   H(+) + FADH2 + trans-dec-2-enoyl-CoA <=> H(+) + decanoyl-CoA + FAD  (intracellular)
   Genes: fadE [XNC1_3041] or XNC1_RS02810 [XNC1_0653]
   KEGG R04754

20. Decanoyl-CoA:acetyl-CoA C-acyltransferase, EC 2.3.1.155, 2.3.1.16, 2.3.1.9
   CoA + 3-oxolauroyl-CoA <=> acetyl-CoA(4-) + decanoyl-CoA  (intracellular)
   Genes: fadI [XNC1_3195]
   KEGG R04742

21. butanoyl-CoA:acetyl-CoA C-butanoyltransferase, EC 2.3.1.155, 2.3.1.16, 2.3.1.9
   CoA + 3-oxohexanoyl-CoA <=> acetyl-CoA(4-) + butanoyl-CoA  (intracellular)
   Genes: fadI [XNC1_3195]
   KEGG R01177

22. Hexanoyl-CoA:acetyl-CoA C-acyltransferase, EC 2.3.1.155, 2.3.1.16, 2.3.1.9
   CoA + 3-oxooctanoyl-CoA <=> acetyl-CoA(4-) + hexanoyl-CoA  (intracellular)
   Genes: fadI [XNC1_3195]
   KEGG R04747

23. Octanoyl-CoA:acetyl-CoA C-acyltransferase, EC 2.3.1.155, 2.3.1.16, 2.3.1.9
   CoA + 3-oxodecanoyl-CoA <=> acetyl-CoA(4-) + octanoyl-CoA(4-)  (intracellular)
   Genes: fadI [XNC1_3195]
   KEGG R03778

24. Lauroyl-CoA:acetyl-CoA C-acyltransferase, EC 2.3.1.155, 2.3.1.16, 2.3.1.9
   CoA + 3-oxotetradecanoyl-CoA <=> acetyl-CoA(4-) + lauroyl-CoA(4-)  (intracellular)
   Genes: fadI [XNC1_3195]
   KEGG R03858

25. myristoyl-CoA:acetylCoA C-myristoyltransferase, EC 2.3.1.155, 2.3.1.16, 2.3.1.9
   CoA + 3-oxopalmitoyl-CoA(4-) <=> acetyl-CoA(4-) + myristoyl-CoA(4-)  (intracellular)
   Genes: fadI [XNC1_3195]
   KEGG R03991

26. Tetradecanoyl-CoA:(acceptor) 2,3-oxidoreductase, EC 1.3.3.6, 1.3.8.7, 1.3.8.8, 1.3.8.9, 1.3.99.-, 1.3.99.13, 1.3.99.3
   H(+) + myristoyl-CoA(4-) + FAD <=> H(+) + FADH2 + trans-tetradec-2-enoyl-CoA  (intracellular)
   Genes: fadE [XNC1_3041] or XNC1_RS02810 [XNC1_0653]
   KEGG R03990

27. Lauroyl-CoA:(acceptor) 2,3-oxidoreductase, EC 1.3.3.6, 1.3.8.7, 1.3.8.8, 1.3.99.-, 1.3.99.13, 1.3.99.3
   H(+) + lauroyl-CoA(4-) + FAD <=> H(+) + FADH2 + trans-dodec-2-enoyl-CoA(4-)  (intracellular)
   Genes: fadE [XNC1_3041] or XNC1_RS02810 [XNC1_0653]
   KEGG R03857

28. Octanoyl-CoA:oxygen 2-oxidoreductase, EC 1.3.3.6, 1.3.8.7, 1.3.8.8, 1.3.99.-, 1.3.99.13, 1.3.99.3
   H(+) + octanoyl-CoA(4-) + FAD <=> H(+) + FADH2 + trans-oct-2-enoyl-CoA  (intracellular)
   Genes: fadE [XNC1_3041] or XNC1_RS02810 [XNC1_0653]
   KEGG R03777

29. Hexanoyl-CoA:(acceptor) 2,3-oxidoreductase, EC 1.3.3.6, 1.3.8.1, 1.3.8.7, 1.3.8.8, 1.3.99.-, 1.3.99.13, 1.3.99.2, 1.3.99.3
   H(+) + FADH2 + trans-hex-2-enoyl-CoA <=> H(+) + hexanoyl-CoA + FAD  (intracellular)
   Genes: fadE [XNC1_3041] or XNC1_RS02810 [XNC1_0653]
   KEGG R04751

30. Butanoyl-CoA:oxygen 2-oxidoreductase, EC 1.3.3.6, 1.3.8.1, 1.3.8.7, 1.3.99.-, 1.3.99.2, 1.3.99.3
   H(+) + crotonoyl-CoA(4-) + FADH2 <=> H(+) + butanoyl-CoA + FAD  (intracellular)
   Genes: fadE [XNC1_3041] or XNC1_RS02810 [XNC1_0653]
   KEGG R01175

31. Long-chain-fatty-acid:[acyl-carrier-protein] ligase (AMP-forming), EC 6.2.1.20
   ATP + oleate + holo-[acyl-carrier protein] <=> diphosphate(3-) + AMP + acyl-[acyl-carrier protein]  (intracellular)
   Genes: aas [XNC1_1258]
   KEGG R01406

32. Palmitate:CoA ligase (AMP-forming), EC 6.2.1.12, 6.2.1.3
   diphosphate(3-) + AMP + palmitoyl-CoA <=> palmitate + CoA + ATP  (intracellular)
   Genes: XNC1_RS04390 [XNC1_1044] or fadD [XNC1_2184] or MetaCyc_GHY4_1298_MONOMER
   KEGG R01280

33. cis,cis-3,6-Dodecadienoyl-CoA delta3-cis-delta2-trans-isomerase, EC 5.3.3.8
   trans,cis-Lauro-2,6-dienoyl-CoA <=> cis,cis-3,6-Dodecadienoyl-CoA  (intracellular)
   Genes: fadJ [XNC1_3194] or fadB [XNC1_3875]
   KEGG R04756

Genes: fadE, XNC1_RS02810, fadJ, fadB, XNC1_RS07315, XNC1_RS19485, paaF, aas, fadI, MetaCyc_GHY4_1770_MONOMER, MetaCyc_GHY4_1771_MONOMER, MetaCyc_GHY4_4589_MONOMER, MetaCyc_GHY4_4590_MONOMER, yiaY, XNC1_RS08680, adhE, MetaCyc_GHY4_1513_MONOMER, MetaCyc_GHY4_2055_MONOMER, MetaCyc_GHY4_2476_MONOMER, XNC1_RS04390, fadD, MetaCyc_GHY4_1298_MONOMER, MetaCyc_GHY4_2268_MONOMER, MetaCyc_GHY4_4582_MONOMER